Cell Wall/Membrane/Envelope Metabolism in an organism or community that the file does not name
Subsystem of SRR9220459.asm1 (Gibbons-Lab/2021_microbiome_course_data), a genome-scale metabolic model of an organism or community that the file does not name. It holds 3 reactions and 3 genes.
The model file names no subsystems; reactions are grouped by the subsystem or pathway that their identifiers have in BiGG, VMH, KEGG or MetaCyc, so a group may be only a fragment of its pathway.

1. Myo-inositol 1-phosphatase (MI1PP_1)
   H2O + 1D-myo-Inositol 1-phosphate => Myo-Inositol + Phosphate  (cytosol)
   Genes: k141_184_6

2. UDP-N-acetylglucosamine 1-carboxyvinyltransferase (UAGCVT_1)
   Phosphoenolpyruvate + UDP-N-acetyl-D-glucosamine => Phosphate + UDP-N-acetyl-3-O-(1-carboxyvinyl)-D-glucosamine  (cytosol)
   Genes: k141_264_35

3. UDP-N-acetylglucosamine-N-acetylmuramyl-(pentapeptide)pyrophosphoryl-undecaprenol N-acetylglucosamine transferase (UAGPT2_1)
   Undecaprenyl-diphospho-N-acetylmuramoyl-L-alanyl-gamma-D-glutamyl-L-lysyl-D-alanyl-D-alanine + UDP-N-acetyl-D-glucosamine <=> Undecaprenyl-diphospho-N-acetylmuramoyl-(N-acetylglucosamine)-L-alanyl-gamma-D-glutamyl-L-lysyl-D-alanyl-D-alanine + UDP + H+  (cytosol)
   Genes: k141_208_28